Pathway: Microbial metabolism in diverse environments - Catenovulum adriaticum (part 1 of 2)
KEGG pathway catt01120
Organism: Catenovulum adriaticum (Prokaryotes > Bacteria > other Gammaproteobacteria > Catenovulum)
Projected from a reference pathway through KEGG orthologs, so not all of it need apply to this organism.
Class: Pathway map

Pentose phosphate pathway (Pentose phosphate cycle) (module M00004, complete in this genome):
(1) beta-D-Glucose 6-phosphate <=> D-Glucono-1,5-lactone 6-phosphate. beta-D-Glucose 6-phosphate + NADP+ <=> D-Glucono-1,5-lactone 6-phosphate + NADPH + H+ (R02736, EC 1.1.1.363, 1.1.1.49). Catalysed by glucose-6-phosphate 1-dehydrogenase: zwf (OLW01_07880). Alternatively: beta-D-Glucose 6-phosphate + NAD+ <=> D-Glucono-1,5-lactone 6-phosphate + NADH + H+ (R10907, EC 1.1.1.363). Catalysed by glucose-6-phosphate 1-dehydrogenase: zwf.
(2) D-Glucono-1,5-lactone 6-phosphate <=> 6-Phospho-D-gluconate. D-Glucono-1,5-lactone 6-phosphate + H2O <=> 6-Phospho-D-gluconate (R02035, EC 3.1.1.31). Catalysed by 6-phosphogluconolactonase: pgl (OLW01_07875).
(3) 6-Phospho-D-gluconate <=> D-Ribulose 5-phosphate. 6-Phospho-D-gluconate + NADP+ <=> D-Ribulose 5-phosphate + CO2 + NADPH + H+ (R01528, EC 1.1.1.44). Catalysed by 6-phosphogluconate dehydrogenase: gndA (OLW01_07835), gnd (OLW01_17290). Alternatively: 6-Phospho-D-gluconate + NAD+ <=> D-Ribulose 5-phosphate + CO2 + NADH + H+ (R10221, EC 1.1.1.343). Catalysed by 6-phosphogluconate dehydrogenase: gndA, gnd.
(4) D-Ribulose 5-phosphate <=> D-Xylulose 5-phosphate (R01529, EC 5.1.3.1). Catalysed by ribulose-phosphate 3-epimerase: rpe (OLW01_00150).
(5) From the product of step 3: D-Ribulose 5-phosphate <=> D-Ribose 5-phosphate. D-Ribose 5-phosphate <=> D-Ribulose 5-phosphate (R01056, EC 5.3.1.6). Catalysed by ribose 5-phosphate isomerase A: rpiA (OLW01_02615); ribose 5-phosphate isomerase B: OLW01_17405.
(6) D-Ribose 5-phosphate + D-Xylulose 5-phosphate <=> Sedoheptulose 7-phosphate + D-Glyceraldehyde 3-phosphate. Sedoheptulose 7-phosphate + D-Glyceraldehyde 3-phosphate <=> D-Ribose 5-phosphate + D-Xylulose 5-phosphate (R01641, EC 2.2.1.1). Catalysed by transketolase: tkt (OLW01_16925).
(7) Sedoheptulose 7-phosphate + D-Glyceraldehyde 3-phosphate <=> D-Erythrose 4-phosphate + D-Fructose 6-phosphate (R08575, EC 2.2.1.2). Catalysed by transaldolase: tal (OLW01_08870).
(8) D-Erythrose 4-phosphate + D-Xylulose 5-phosphate <=> D-Fructose 6-phosphate + D-Glyceraldehyde 3-phosphate. D-Fructose 6-phosphate + D-Glyceraldehyde 3-phosphate <=> D-Erythrose 4-phosphate + D-Xylulose 5-phosphate (R01067, EC 2.2.1.1). Catalysed by transketolase: tkt.
(9) D-Fructose 6-phosphate <=> alpha-D-Glucose 6-phosphate. alpha-D-Glucose 6-phosphate <=> D-Fructose 6-phosphate (R13199, EC 5.3.1.9). Catalysed by glucose-6-phosphate isomerase: pgi (OLW01_08865).
(10) alpha-D-Glucose 6-phosphate <=> beta-D-Glucose 6-phosphate (R02739, EC 5.3.1.9). Catalysed by glucose-6-phosphate isomerase: pgi.

Ectoine biosynthesis, aspartate => ectoine (module M00033, complete in this genome):
(1) L-Aspartate <=> 4-Phospho-L-aspartate. ATP + L-Aspartate <=> ADP + 4-Phospho-L-aspartate (R00480, EC 2.7.2.4). Catalysed by aspartate kinase: lysC (OLW01_09720), OLW01_11980; bifunctional aspartokinase / homoserine dehydrogenase 1: thrA (OLW01_04525).
(2) 4-Phospho-L-aspartate <=> L-Aspartate 4-semialdehyde. L-Aspartate 4-semialdehyde + Orthophosphate + NADP+ <=> 4-Phospho-L-aspartate + NADPH + H+ (R02291, EC 1.2.1.11). Catalysed by aspartate-semialdehyde dehydrogenase: asd (OLW01_09690).
(3) L-Aspartate 4-semialdehyde <=> L-2,4-Diaminobutanoate. L-Glutamate + L-Aspartate 4-semialdehyde <=> 2-Oxoglutarate + L-2,4-Diaminobutanoate (R06977, EC 2.6.1.76). Catalysed by diaminobutyrate-2-oxoglutarate transaminase: ectB (OLW01_08565), OLW01_09530, ectB (OLW01_11990).
(4) L-2,4-Diaminobutanoate <=> N(gamma)-Acetyldiaminobutyrate. L-2,4-Diaminobutanoate + Acetyl-CoA <=> N(gamma)-Acetyldiaminobutyrate + CoA (R06978, EC 2.3.1.178). Catalysed by L-2,4-diaminobutyric acid acetyltransferase: ectA (OLW01_11995).
(5) N(gamma)-Acetyldiaminobutyrate <=> Ectoine. N(gamma)-Acetyldiaminobutyrate <=> H2O + Ectoine (R06979, EC 4.2.1.108). Catalysed by L-ectoine synthase: OLW01_11985.

Entner-Doudoroff pathway, glucose-6P => glyceraldehyde-3P + pyruvate (module M00008, complete in this genome):
(1) beta-D-Glucose 6-phosphate <=> D-Glucono-1,5-lactone 6-phosphate. Reaction R02736 (zwf), as in step 1 of module M00004.
(2) D-Glucono-1,5-lactone 6-phosphate <=> 6-Phospho-D-gluconate. Reaction R02035 (pgl), as in step 2 of module M00004.
(3) 6-Phospho-D-gluconate <=> 2-Dehydro-3-deoxy-6-phospho-D-gluconate. 6-Phospho-D-gluconate <=> 2-Dehydro-3-deoxy-6-phospho-D-gluconate + H2O (R02036, EC 4.2.1.12). Catalysed by phosphogluconate dehydratase: edd (OLW01_07870).
(4) 2-Dehydro-3-deoxy-6-phospho-D-gluconate <=> D-Glyceraldehyde 3-phosphate + Pyruvate (R05605, EC 4.1.2.14). Catalysed by 2-dehydro-3-deoxyphosphogluconate aldolase / (4S)-4-hydroxy-2-oxoglutarate aldolase: OLW01_07860, eda (OLW01_17860).

Assimilatory sulfate reduction, sulfate => H2S (module M00176, complete in this genome):
(1) Sulfate <=> Adenylyl sulfate. ATP + Sulfate <=> Diphosphate + Adenylyl sulfate (R00529, EC 2.7.7.4). Catalysed by sulfate adenylyltransferase subunit 1: cysN (OLW01_02315); sulfate adenylyltransferase subunit 2: cysD (OLW01_02305).
(2) Adenylyl sulfate <=> 3'-Phosphoadenylyl sulfate. ATP + Adenylyl sulfate <=> ADP + 3'-Phosphoadenylyl sulfate (R00509, EC 2.7.1.25). Catalysed by adenylylsulfate kinase: cysC (OLW01_02325).
(3) 3'-Phosphoadenylyl sulfate <=> Sulfite. Thioredoxin + 3'-Phosphoadenylyl sulfate <=> Thioredoxin disulfide + Sulfite + Adenosine 3',5'-bisphosphate (R02021, EC 1.8.4.8). Catalysed by phosphoadenosine phosphosulfate reductase: OLW01_08080.
(4) Sulfite <=> Hydrogen sulfide. Hydrogen sulfide + 3 NADP+ + 3 H2O <=> Sulfite + 3 NADPH + 3 H+ (R00858, EC 1.8.1.2). Catalysed by sulfite reductase (NADPH) flavoprotein alpha-component: OLW01_08070; sulfite reductase (NADPH) hemoprotein beta-component: cysI (OLW01_08075).

Assimilatory nitrate reduction, nitrate => ammonia (module M00531, complete in this genome):
(1) Nitrate <=> Nitrite. Nitrite + Acceptor + H2O <=> Nitrate + Reduced acceptor (R00798, EC 1.7.99.-). Catalysed by assimilatory nitrate reductase catalytic subunit: OLW01_17390.
(2) Nitrite <=> Ammonia. Ammonia + 3 NAD+ + 2 H2O <=> Nitrite + 3 NADH + 3 H+ (R00787, EC 1.7.1.15, 1.7.1.4). Catalysed by nitrite reductase [NAD(P)H]: nirB (OLW01_17360); nitrite reductase (NADH) small subunit: nirD (OLW01_17355). Alternatively: Ammonia + 3 NADP+ + 2 H2O <=> Nitrite + 3 NADPH + 3 H+ (R00789, EC 1.7.1.4). Catalysed by nitrite reductase [NAD(P)H]: nirB.

Phosphate acetyltransferase-acetate kinase pathway, acetyl-CoA => acetate (module M00579, complete in this genome):
(1) Acetyl-CoA <=> Acetyl phosphate. Acetyl-CoA + Orthophosphate <=> CoA + Acetyl phosphate (R00230, EC 2.3.1.8). Catalysed by phosphate acetyltransferase: pta (OLW01_13545).
(2) Acetyl phosphate <=> Acetate. ATP + Acetate <=> ADP + Acetyl phosphate (R00315, EC 2.7.2.1). Catalysed by acetate kinase: OLW01_13540.

CAM (Crassulacean acid metabolism), dark (module M00168, complete in this genome):
(1) Phosphoenolpyruvate + CO2 <=> Oxaloacetate. Orthophosphate + Oxaloacetate <=> H2O + Phosphoenolpyruvate + CO2 (R00345, EC 4.1.1.31). Catalysed by phosphoenolpyruvate carboxylase: ppc (OLW01_03470).
(2) Oxaloacetate <=> (S)-Malate. (S)-Malate + NAD+ <=> Oxaloacetate + NADH + H+ (R00342, EC 1.1.1.37). Catalysed by malate dehydrogenase: mdh (OLW01_12010).

Reductive pentose phosphate cycle (Calvin cycle) (module M00165, partly present):
(1) CO2 + D-Ribulose 1,5-bisphosphate <=> 3-Phospho-D-glycerate. Reaction R00024. No gene is listed for this step.
(2) 3-Phospho-D-glycerate <=> 3-Phospho-D-glyceroyl phosphate. ATP + 3-Phospho-D-glycerate <=> ADP + 3-Phospho-D-glyceroyl phosphate (R01512, EC 2.7.2.3). Catalysed by phosphoglycerate kinase: OLW01_16935.
(3) 3-Phospho-D-glyceroyl phosphate <=> D-Glyceraldehyde 3-phosphate. D-Glyceraldehyde 3-phosphate + Orthophosphate + NAD+ <=> 3-Phospho-D-glyceroyl phosphate + NADH + H+ (R01061, EC 1.2.1.12). Catalysed by glyceraldehyde 3-phosphate dehydrogenase (phosphorylating): gap (OLW01_07855).
(4) D-Glyceraldehyde 3-phosphate <=> Glycerone phosphate (R01015, EC 5.3.1.1). Catalysed by triosephosphate isomerase (TIM): tpiA (OLW01_03210), tpiA (OLW01_14685), tpiA (OLW01_16015), tpiA (OLW01_17855).
(5) D-Glyceraldehyde 3-phosphate + Glycerone phosphate <=> D-Fructose 1,6-bisphosphate. D-Fructose 1,6-bisphosphate <=> Glycerone phosphate + D-Glyceraldehyde 3-phosphate (R01068, EC 4.1.2.13). Catalysed by fructose-bisphosphate aldolase, class II: fbaA (OLW01_14960), fbaA (OLW01_17850).
(6) D-Fructose 1,6-bisphosphate <=> D-Fructose 6-phosphate. D-Fructose 1,6-bisphosphate + H2O <=> D-Fructose 6-phosphate + Orthophosphate (R00762, EC 3.1.3.11). Catalysed by fructose-1,6-bisphosphatase I: OLW01_14955, OLW01_17845.
(7) D-Fructose 6-phosphate + D-Glyceraldehyde 3-phosphate <=> D-Erythrose 4-phosphate + D-Xylulose 5-phosphate. Reaction R01067 (tkt), as in step 8 of module M00004.
(8) D-Erythrose 4-phosphate + Glycerone phosphate <=> Sedoheptulose 1,7-bisphosphate. Sedoheptulose 1,7-bisphosphate <=> Glycerone phosphate + D-Erythrose 4-phosphate (R01829, EC 4.1.2.13). Catalysed by fructose-bisphosphate aldolase, class II: fbaA.
(9) From the product of step 7: D-Erythrose 4-phosphate + D-Fructose 6-phosphate <=> Sedoheptulose 7-phosphate + D-Glyceraldehyde 3-phosphate. Reaction R08575 (tal), as in step 7 of module M00004.
(10) From the product of step 8: Sedoheptulose 1,7-bisphosphate <=> Sedoheptulose 7-phosphate. Reaction R01845. No gene is listed for this step.
(11) Sedoheptulose 7-phosphate + D-Glyceraldehyde 3-phosphate <=> D-Ribose 5-phosphate + D-Xylulose 5-phosphate. Reaction R01641 (tkt), as in step 6 of module M00004.
(12) D-Ribose 5-phosphate <=> D-Ribulose 5-phosphate. Reaction R01056 (rpiA, OLW01_17405), as in step 5 of module M00004.
(13) From the product of step 11: D-Xylulose 5-phosphate <=> D-Ribulose 5-phosphate. Reaction R01529 (rpe), as in step 4 of module M00004.
(14) D-Ribulose 5-phosphate <=> D-Ribulose 1,5-bisphosphate. Reaction R01523. No gene is listed for this step.

Reductive citrate cycle (Arnon-Buchanan cycle) (module M00173, partly present):
(1) Acetyl-CoA <=> Pyruvate. Reaction R01196 or R10866. No gene is listed for this step.
(2) Pyruvate <=> Phosphoenolpyruvate. Reaction R00199 or R00206. No gene is listed for this step.
(3) Phosphoenolpyruvate <=> Oxaloacetate. Reaction R00345 (ppc), as in step 1 of module M00168.
Alternative to steps 2-3: Pyruvate <=> Oxaloacetate. ATP + Pyruvate + HCO3- <=> ADP + Orthophosphate + Oxaloacetate (R00344, EC 6.4.1.1). Catalysed by pyruvate carboxylase subunit A: OLW01_14985; pyruvate carboxylase subunit B: oadA (OLW01_14990).
(4) Oxaloacetate <=> (S)-Malate. Reaction R00342 (mdh), as in step 2 of module M00168.
(5) (S)-Malate <=> Fumarate. (S)-Malate <=> Fumarate + H2O (R01082, EC 4.2.1.2). Catalysed by fumarate hydratase, class I: OLW01_07645; fumarate hydratase, class II: OLW01_03675.
(6) Fumarate <=> Succinate. Quinone + Succinate <=> Hydroquinone + Fumarate (R02164, EC 1.3.5.1). Catalysed by succinate dehydrogenase flavoprotein subunit: sdhA (OLW01_05675); succinate dehydrogenase iron-sulfur subunit: OLW01_05680; succinate dehydrogenase cytochrome b subunit: sdhC (OLW01_05665); succinate dehydrogenase membrane anchor subunit: sdhD (OLW01_05670).
(7) Succinate <=> Succinyl-CoA. ATP + Succinate + CoA <=> ADP + Orthophosphate + Succinyl-CoA (R00405, EC 6.2.1.5). Catalysed by succinyl-CoA synthetase alpha subunit: sucD (OLW01_05700); succinyl-CoA synthetase beta subunit: sucC (OLW01_05695).
(8) Succinyl-CoA <=> 2-Oxoglutarate. Reaction R01197. No gene is listed for this step.
(9) 2-Oxoglutarate <=> Isocitrate. Isocitrate + NADP+ <=> 2-Oxoglutarate + CO2 + NADPH + H+ (R00267, EC 1.1.1.42). Catalysed by isocitrate dehydrogenase: OLW01_06785.
(10) Isocitrate <=> cis-Aconitate. Isocitrate <=> cis-Aconitate + H2O (R01900, EC 4.2.1.3). Catalysed by aconitate hydratase: acnA (OLW01_03670); aconitate hydratase 2 / 2-methylisocitrate dehydratase: OLW01_12200.
(11) cis-Aconitate <=> Citrate. Citrate <=> cis-Aconitate + H2O (R01325, EC 4.2.1.3). Catalysed by aconitate hydratase: acnA; aconitate hydratase 2 / 2-methylisocitrate dehydratase: OLW01_12200.
(12) Citrate <=> (3S)-Citryl-CoA. Reaction R01322. No gene is listed for this step.
(13) (3S)-Citryl-CoA <=> Oxaloacetate + Acetyl-CoA. Reaction R00354. No gene is listed for this step.

Formaldehyde assimilation, serine pathway (module M00346, partly present):
(1) Glycine <=> L-Serine. 5,10-Methylenetetrahydrofolate + Glycine + H2O <=> Tetrahydrofolate + L-Serine (R00945, EC 2.1.2.1). Catalysed by glycine hydroxymethyltransferase: OLW01_06100.
(2) L-Serine <=> Hydroxypyruvate. Reaction R00588. No gene is listed for this step.
(3) Hydroxypyruvate <=> D-Glycerate. D-Glycerate + NAD+ <=> Hydroxypyruvate + NADH + H+ (R01388, EC 1.1.1.29). Catalysed by glycerate dehydrogenase: OLW01_16235.
(4) D-Glycerate <=> 2-Phospho-D-glycerate. D-Glycerate + ATP <=> 2-Phospho-D-glycerate + ADP (R08572, EC 2.7.1.165). Catalysed by glycerate 2-kinase: OLW01_15340.
(5) 2-Phospho-D-glycerate <=> Phosphoenolpyruvate. 2-Phospho-D-glycerate <=> Phosphoenolpyruvate + H2O (R00658, EC 4.2.1.11). Catalysed by enolase 1/2/3: eno (OLW01_05000).
(6) Phosphoenolpyruvate <=> Oxaloacetate. Reaction R00345 (ppc), as in step 1 of module M00168.
(7) Oxaloacetate <=> (S)-Malate. Reaction R00342 (mdh), as in step 2 of module M00168.
(8) (S)-Malate <=> L-Malyl-CoA. Reaction R01256. No gene is listed for this step.
(9) L-Malyl-CoA <=> Glyoxylate. Reaction R00473. No gene is listed for this step.
(10) Glyoxylate <=> Glycine. Reaction R00588. No gene is listed for this step.

Galacturonate degradation, bacteria, galacturonate => pyruvate + glyceraldehyde-3P (module M00631, partly present):
(1) D-Galacturonate <=> D-Tagaturonate (R01983, EC 5.3.1.12). Catalysed by glucuronate isomerase: uxaC (OLW01_14350), uxaC (OLW01_16115).
(2) D-Tagaturonate <=> D-Altronate. Reaction R02555. No gene is listed for this step.
(3) D-Altronate <=> 2-Dehydro-3-deoxy-D-gluconate. D-Altronate <=> 2-Dehydro-3-deoxy-D-gluconate + H2O (R01540, EC 4.2.1.7). Catalysed by altronate hydrolase: OLW01_16750.
(4) 2-Dehydro-3-deoxy-D-gluconate <=> 2-Dehydro-3-deoxy-6-phospho-D-gluconate. ATP + 2-Dehydro-3-deoxy-D-gluconate <=> ADP + 2-Dehydro-3-deoxy-6-phospho-D-gluconate (R01541, EC 2.7.1.45). Catalysed by 2-dehydro-3-deoxygluconokinase: OLW01_16285, OLW01_17320, OLW01_17865.
(5) 2-Dehydro-3-deoxy-6-phospho-D-gluconate <=> Pyruvate + D-Glyceraldehyde 3-phosphate. Reaction R05605 (OLW01_07860, eda), as in step 4 of module M00008.

Further reactions:
Acetyl-CoA <=> Malonyl-CoA. ATP + Acetyl-CoA + HCO3- <=> ADP + Orthophosphate + Malonyl-CoA (R00742, EC 6.4.1.2). Catalysed by acetyl-CoA carboxylase, biotin carboxylase subunit: accC (OLW01_10485); acetyl-CoA carboxylase carboxyl transferase subunit alpha: accA (OLW01_16615); acetyl-CoA carboxylase carboxyl transferase subunit beta: accD (OLW01_08355); acetyl-CoA carboxylase biotin carboxyl carrier protein: accB (OLW01_10480).
3-Hydroxypropionyl-CoA <=> Propenoyl-CoA. 3-Hydroxypropionyl-CoA <=> Propenoyl-CoA + H2O (R03045, EC 4.2.1.17). Catalysed by 3-hydroxyacyl-CoA dehydrogenase / enoyl-CoA hydratase / 3-hydroxybutyryl-CoA epimerase: fadJ (OLW01_05820); 3-hydroxyacyl-CoA dehydrogenase / enoyl-CoA hydratase / 3-hydroxybutyryl-CoA epimerase / enoyl-CoA isomerase: fadB (OLW01_12680).
Crotonoyl-CoA <=> (S)-3-Hydroxybutanoyl-CoA. (S)-3-Hydroxybutanoyl-CoA <=> Crotonoyl-CoA + H2O (R03026, EC 4.2.1.17). Catalysed by 3-hydroxyacyl-CoA dehydrogenase / enoyl-CoA hydratase / 3-hydroxybutyryl-CoA epimerase: fadJ; 3-hydroxyacyl-CoA dehydrogenase / enoyl-CoA hydratase / 3-hydroxybutyryl-CoA epimerase / enoyl-CoA isomerase: fadB.
(S)-3-Hydroxybutanoyl-CoA <=> Acetoacetyl-CoA. (S)-3-Hydroxybutanoyl-CoA + NAD+ <=> Acetoacetyl-CoA + NADH + H+ (R01975, EC 1.1.1.35). Catalysed by 3-hydroxyacyl-CoA dehydrogenase / enoyl-CoA hydratase / 3-hydroxybutyryl-CoA epimerase: fadJ; 3-hydroxyacyl-CoA dehydrogenase / enoyl-CoA hydratase / 3-hydroxybutyryl-CoA epimerase / enoyl-CoA isomerase: fadB.
Acetoacetyl-CoA <=> Acetyl-CoA. 2 Acetyl-CoA <=> CoA + Acetoacetyl-CoA (R00238, EC 2.3.1.16). Catalysed by acetyl-CoA acyltransferase: fadI (OLW01_05815), fadA (OLW01_12685).
Oxaloacetate + Acetyl-CoA <=> Citrate. Citrate + CoA <=> Acetyl-CoA + H2O + Oxaloacetate (R00351, EC 2.3.3.1). Catalysed by citrate synthase: gltA (OLW01_05660).
Isocitrate <=> Oxalosuccinate. Isocitrate + NADP+ <=> Oxalosuccinate + NADPH + H+ (R01899, EC 1.1.1.42). Catalysed by isocitrate dehydrogenase: OLW01_06785.
Oxalosuccinate <=> 2-Oxoglutarate. Oxalosuccinate <=> 2-Oxoglutarate + CO2 (R00268, EC 1.1.1.42). Catalysed by isocitrate dehydrogenase: OLW01_06785.
2-Oxoglutarate <=> L-Glutamate. L-Glutamate + NADP+ + H2O <=> 2-Oxoglutarate + Ammonia + NADPH + H+ (R00248, EC 1.4.1.13, 1.4.1.4). Catalysed by glutamate dehydrogenase (NADP+): gdhA (OLW01_03890); glutamate synthase (NADPH) large chain: gltB (OLW01_02665); glutamate synthase (NADPH) small chain: OLW01_02660.
5-Oxopentanoate <=> Glutarate. 5-Oxopentanoate + NAD+ + H2O <=> Glutarate + NADH + H+ (R02401, EC 1.2.1.20). Catalysed by succinate-semialdehyde dehydrogenase / glutarate-semialdehyde dehydrogenase: OLW01_02140, OLW01_09540, OLW01_13180.
(R)-2-Hydroxyglutarate <=> 2-Oxoglutarate (R13036, EC 1.1.-.-). Catalysed by (R)-2-hydroxyglutarate dehydrogenase: OLW01_08400.
trans-Cinnamate <=> cis-3-(3-Carboxyethenyl)-3,5-cyclohexadiene-1,2-diol. trans-Cinnamate + Oxygen + NADH + H+ <=> cis-3-(3-Carboxyethenyl)-3,5-cyclohexadiene-1,2-diol + NAD+ (R06783, EC 1.14.12.19). Catalysed by 3-phenylpropionate/trans-cinnamate dioxygenase ferredoxin reductase component: OLW01_17130.
5-Carboxy-2-pentenoyl-CoA <=> (3S)-3-Hydroxyadipyl-CoA. 5-Carboxy-2-pentenoyl-CoA + H2O <=> (3S)-3-Hydroxyadipyl-CoA (R06942, EC 4.2.1.17). Catalysed by 3-hydroxyacyl-CoA dehydrogenase / enoyl-CoA hydratase / 3-hydroxybutyryl-CoA epimerase: fadJ; 3-hydroxyacyl-CoA dehydrogenase / enoyl-CoA hydratase / 3-hydroxybutyryl-CoA epimerase / enoyl-CoA isomerase: fadB.
(3S)-3-Hydroxyadipyl-CoA <=> 3-Oxoadipyl-CoA. (3S)-3-Hydroxyadipyl-CoA + NAD+ <=> 3-Oxoadipyl-CoA + NADH + H+ (R06941, EC 1.1.1.35). Catalysed by 3-hydroxyacyl-CoA dehydrogenase / enoyl-CoA hydratase / 3-hydroxybutyryl-CoA epimerase: fadJ; 3-hydroxyacyl-CoA dehydrogenase / enoyl-CoA hydratase / 3-hydroxybutyryl-CoA epimerase / enoyl-CoA isomerase: fadB.
3-Oxoadipyl-CoA <=> Succinyl-CoA. Succinyl-CoA + Acetyl-CoA <=> CoA + 3-Oxoadipyl-CoA (R00829, EC 2.3.1.16). Catalysed by acetyl-CoA acyltransferase: fadI, fadA.
Acetate <=> Acetyl-CoA. ATP + Acetate + CoA <=> AMP + Diphosphate + Acetyl-CoA (R00235, EC 6.2.1.1). Catalysed by acetyl-CoA synthetase: acs (OLW01_04895).
10-Formyltetrahydrofolate <=> 5,10-Methenyltetrahydrofolate. 5,10-Methenyltetrahydrofolate + H2O <=> 10-Formyltetrahydrofolate + H+ (R01655, EC 3.5.4.9). Catalysed by methylenetetrahydrofolate dehydrogenase (NADP+) / methenyltetrahydrofolate cyclohydrolase: folD (OLW01_11595).
5,10-Methenyltetrahydrofolate <=> 5,10-Methylenetetrahydrofolate. 5,10-Methylenetetrahydrofolate + NADP+ <=> 5,10-Methenyltetrahydrofolate + NADPH (R01220, EC 1.5.1.5). Catalysed by methylenetetrahydrofolate dehydrogenase (NADP+) / methenyltetrahydrofolate cyclohydrolase: folD.
(2R)-3-Sulfolactate <=> 3-Sulfopyruvate. (2R)-3-Sulfolactate + NAD+ <=> 3-Sulfopyruvate + NADH + H+ (R07136, EC 1.1.1.37). Catalysed by malate dehydrogenase: mdh.
L-Ribulose 5-phosphate <=> D-Xylulose 5-phosphate (R05850, EC 5.1.3.4). Catalysed by L-ribulose-5-phosphate 4-epimerase: OLW01_15590.
(S)-Malate <=> Pyruvate + CO2. (S)-Malate + NADP+ <=> Pyruvate + CO2 + NADPH + H+ (R00216, EC 1.1.1.40). Catalysed by malate dehydrogenase (oxaloacetate-decarboxylating)(NADP+): OLW01_03310.
(Z)-But-2-ene-1,2,3-tricarboxylate <=> (2S,3R)-3-Hydroxybutane-1,2,3-tricarboxylate. (2S,3R)-3-Hydroxybutane-1,2,3-tricarboxylate <=> (Z)-But-2-ene-1,2,3-tricarboxylate + H2O (R04425, EC 4.2.1.99). Catalysed by aconitate hydratase 2 / 2-methylisocitrate dehydratase: OLW01_12200; aconitate hydratase A / 2-methylisocitrate dehydratase: acnA.
Glycolaldehyde <=> Glycolate. Glycolaldehyde + NAD+ + H2O <=> Glycolate + NADH + H+ (R01333, EC 1.2.1.21). Catalysed by lactaldehyde dehydrogenase / glycolaldehyde dehydrogenase: aldA (OLW01_16360).
Glycolate <=> Glyoxylate. Glycolate + NAD+ <=> Glyoxylate + NADH + H+ (R00717, EC 1.1.1.29). Catalysed by glycerate dehydrogenase: OLW01_16235.
Pyruvate <=> Phosphoenolpyruvate. ATP + Pyruvate <=> ADP + Phosphoenolpyruvate (R00200, EC 2.7.1.40). Catalysed by pyruvate kinase: pyk (OLW01_07890), pyk (OLW01_08210).
Pyruvate <=> Acetyl-CoA. Pyruvate + CoA + NAD+ <=> Acetyl-CoA + CO2 + NADH + H+ (R00209, EC 1.2.1.104). Catalysed by pyruvate dehydrogenase E1 component: aceE (OLW01_11105); dihydrolipoyl dehydrogenase: lpdA (OLW01_11095); pyruvate dehydrogenase E2 component (dihydrolipoyllysine-residue acetyltransferase): aceF (OLW01_11100).
Succinate semialdehyde <=> Succinate. Succinate semialdehyde + NAD+ + H2O <=> Succinate + NADH + H+ (R00713, EC 1.2.1.16). Catalysed by succinate-semialdehyde dehydrogenase / glutarate-semialdehyde dehydrogenase: OLW01_02140, OLW01_09540, OLW01_13180.
